AGORA2 Escherichia coli 07798: Propanoate metabolism
Organism: Escherichia coli 07798
18 reactions and 38 genes.

1. S Propane 1 2 diol dehydratase (12PPDSDH), EC 4.2.1.28
   (S)-propane-1,2-diol → Water + Propanal  (cytosol)
   Genes: (WP_001256904.1 or BE42_RS11820) or (WP_000379190.1 or BE42_RS11810) or (BE42_RS11815 or WP_000405040.1)

2. 2-Hydroxybutyrate:NAD+ Oxidoreductase (2HBO), EC 1.1.1.27
   2-Hydroxybutyrate + Nicotinamide adenine dinucleotide ⇌ 2-Oxobutanoate + proton + Nicotinamide adenine dinucleotide - reduced  (cytosol)
   Genes: BE42_RS03970

3. 2-Oxobutanoate formate lyase (OBTFL), EC 2.3.1.54
   2-Oxobutanoate + Coenzyme A → Formate + Propanoyl-CoA  (cytosol)
   Genes: (BE42_RS06170 or BE42_RS02165 or BE42_RS18200) or BE42_RS06170

4. 2-Methylcitrate Synthase (MCITS), EC 2.3.3.5
   Water + Oxaloacetate + Propanoyl-CoA → 2-methylcitrate(3-) + Coenzyme A + proton  (cytosol)
   Genes: (WP_001285900.1 or BE42_RS20595) or BE42_RS01875

5. 2-methylcitrate dehydratase (MCITD), EC 4.2.1.79
   2-methylcitrate(3-) → (Z)-but-2-ene-1,2,3-tricarboxylate + Water  (cytosol)
   Genes: BE42_RS20590 or WP_001275865.1

6. 2-methylisocitrate dehydratase (MICITD), EC 4.2.1.99
   (Z)-but-2-ene-1,2,3-tricarboxylate + Water → (2S,3R)-3-hydroxybutane-1,2,3-tricarboxylate  (cytosol)

7. methylisocitrate lyase (MCITL2), EC 4.1.3.30
   (2S,3R)-3-hydroxybutane-1,2,3-tricarboxylate ⇌ Pyruvate + Succinate  (cytosol)
   Genes: WP_000052183.1 or BE42_RS20600

8. Malonyl CoA pyruvate carboxytransferase (MALCOAPYRCT)
   Malonyl-CoA + Pyruvate ⇌ Acetyl-CoA + Oxaloacetate  (cytosol)
   Genes: BE42_RS00605

9. S 2 Methyl 3 oxopropanoyl CoA pyruvate carboxyltransferase (PYRCT)
   (S)-methylmalonyl-CoA(5-) + Pyruvate ⇌ Oxaloacetate + Propanoyl-CoA  (cytosol)
   Genes: BE42_RS00605

10. Propanoyl-CoA:acetyl-CoA C-acyltransferase (PPCOACAT)
   choloyl-CoA(4-) + Propanoyl-CoA ⇌ 3alpha,7alpha,12alpha-trihydroxy-24-oxo-5beta-cholestan-26-oyl-CoA(4-) + Coenzyme A  (cytosol)
   Genes: BE42_RS20570 or WP_001298545.1

11. Phosphate acetyltransferase (PTA2), EC 2.3.1.8
   hydrogenphosphate + Propanoyl-CoA → Coenzyme A + Propanoyl phosphate  (cytosol)
   Genes: WP_000582975.1 or WP_000086709.1 or BE42_RS09915

12. Propionate kinase (PPAKr), EC 2.7.2.1
   ADP + Propanoyl phosphate ⇌ ATP + Propionate  (cytosol)
   Genes: (BE42_RS06165 or BE42_RS09920 or WP_000095707.1) or BE42_RS06165 or BE42_RS06165

13. Acetate Coenzyme A Ligase (ADP-Forming) (ACCOAL), EC 6.2.1.13
   ATP + Coenzyme A + Propionate → ADP + hydrogenphosphate + Propanoyl-CoA  (cytosol)
   Genes: (WP_000078222.1 or BE42_RS01520) and (BE42_RS20585 or WP_000010273.1)

14. Acetyl Coenzyme A Synthase (Propionate) (ACS2), EC 6.2.1.17
   ATP + Coenzyme A + Propionate → AMP + Propanoyl-CoA + Diphosphate  (cytosol)
   Genes: WP_000010273.1 or BE42_RS20585

15. 3-Hydroxypropionate Dehydrogenase (3HPPD), EC 1.1.1.59
   3-hydroxypropionate + Nicotinamide adenine dinucleotide ⇌ proton + 3-oxopropanoate + Nicotinamide adenine dinucleotide - reduced  (cytosol)
   Genes: BE42_RS13540

16. 3-Oxopropanoate:NADP+ oxidoreductase (decarboxylating, CoA-acetylating) (MMSAD5)
   Coenzyme A + 3-oxopropanoate + Nicotinamide adenine dinucleotide phosphate ⇌ proton + Malonyl-CoA + Nicotinamide adenine dinucleotide phosphate - reduced  (cytosol)
   Genes: WP_001289158.1 or BE42_RS04775 or WP_000799950.1

17. Acetoacetyl Coenzyme A:Acetate Coa-Transferase (AACOAT), EC 6.2.1.16
   Acetoacetate + ATP + Coenzyme A → Acetoacetyl-CoA + AMP + Diphosphate  (cytosol)
   Genes: (BE42_RS12345 or WP_000954330.1) and unknown gene

18. Methylmalonyl-CoA mutase (MMM2r), EC 5.4.99.2
   Succinyl-CoA ⇌ (R)-methylmalonyl-CoA(5-)  (cytosol)
   Genes: BE42_RS07290 or WP_000073286.1

Genes: WP_001256904.1, BE42_RS11820, WP_000379190.1, BE42_RS11810, BE42_RS11815, WP_000405040.1, BE42_RS03970, BE42_RS13540, BE42_RS12345, WP_000954330.1, WP_000078222.1, BE42_RS01520, BE42_RS20585, WP_000010273.1, BE42_RS00605, BE42_RS20590, WP_001275865.1, WP_000052183.1, BE42_RS20600, WP_001285900.1, BE42_RS20595, BE42_RS01875, BE42_RS07290, WP_000073286.1, WP_001289158.1, BE42_RS04775, WP_000799950.1, BE42_RS06170, BE42_RS02165, BE42_RS18200, BE42_RS06165, BE42_RS09920, WP_000095707.1, BE42_RS20570, WP_001298545.1, WP_000582975.1, WP_000086709.1, BE42_RS09915